AGORA2 Escherichia coli P0299438 9: Aminosugar metabolism
Organism: Escherichia coli P0299438 9
13 reactions and 13 genes.

reaction | equation | compartment | EC | gene rule | PMID
N-Acetylneuraminate lyase | N-acetylneuraminate → N-acetyl-D-mannosamine + Pyruvate | cytosol | 4.1.3.3 | ECP02994389_RS17160 | -
N-Acetyl-D-Mannosamine Kinase | N-acetyl-D-mannosamine + ATP → N-acetyl-D-mannosamine 6-phosphate(2-) + ADP + H+ | cytosol | 2.7.1.60 | ECP02994389_RS17145 | -
N-acetylmannosamine 6-phosphate epimerase | N-acetyl-D-mannosamine 6-phosphate(2-) ⇌ N-acetyl-D-glucosamine 6-phosphate(2-) | cytosol | 5.1.3.9 | ECP02994389_RS17150 | -
N-Acetylglucosamine-6-Phosphate Deacetylase | N-acetyl-D-glucosamine 6-phosphate(2-) + H2O → Acetate + D-Glucosamine 6-phosphate | cytosol | 3.5.1.25 | ECP02994389_RS03210 | -
Glucosamine-6-Phosphate Deaminase | D-Glucosamine 6-phosphate + H2O → D-Fructose 6-phosphate + Ammonium | cytosol | 3.5.99.6 | ECP02994389_RS03215 | -
Glutamine-Fructose-6-Phosphate Transaminase | D-Fructose 6-phosphate + L-glutamine → D-Glucosamine 6-phosphate + L-glutamate | cytosol | 2.6.1.16 | 1116044.3.3995.peg | -
UDP-N-acetyl-D-glucosamine 2-epimerase (Hydrolysis) | H2O + UDP-N-acetyl-alpha-D-glucosamine(2-) ⇌ N-acetyl-D-mannosamine + H+ + UDP | cytosol | 3.2.1.183, 5.1.3.14, 5.1.3.7 | ECP02994389_RS20445 or ECP02994389_RS11085 | -
UDP-N-Acetylglucosamine Diphosphorylase | N-Acetyl-D-glucosamine 1-phosphate + H+ + UTP → Diphosphate + UDP-N-acetyl-alpha-D-glucosamine(2-) | cytosol | 2.7.7.23 | 1116044.3.3996_5_4.peg | -
UDP-N-acetylglucosamine 2-epimerase | UDP-N-acetyl-alpha-D-glucosamine(2-) ⇌ UDP-N-acetyl-D-mannosamine | cytosol | 5.1.3.14 | ECP02994389_RS11085 or ECP02994389_RS20445 | -
UDP-N-acetyl-D-mannosamine oxidoreductase | H2O + 2 NAD+ + UDP-N-acetyl-D-mannosamine → 3 H+ + 2 NADH + UDP-N-acetyl-D-mannosaminouronate | cytosol | 1.1.1.336 | ECP02994389_RS20450 | -
UDP-N-Acetylglucosamine 4-Epimerase | UDP-N-acetyl-alpha-D-glucosamine(2-) ⇌ UDP-N-acetyl-D-galactosamine(2-) | cytosol | 5.1.3.7 | ECP02994389_RS03670 or ECP02994389_RS03670 | -
UDP-N-acetylglucosamine acyltransferase | (R)-3-Hydroxytetradecanoyl-[acyl-carrier protein] + UDP-N-acetyl-alpha-D-glucosamine(2-) ⇌ acyl carrier protein + UDP-3-O-(3-hydroxytetradecanoyl)-N-acetylglucosamine | cytosol | 2.3.1.129 | ECP02994389_RS00860 | -
UDP-N-acetylglucosamine 1-carboxyvinyltransferase (EC 2.5.1.7) | Phosphoenolpyruvate + UDP-N-acetyl-alpha-D-glucosamine(2-) ⇌ phosphate + UDP-N-acetyl-3-O-(1-carboxyvinyl)-D-glucosamine | cytosol | 2.5.1.7 | ECP02994389_RS16995 | -

Genes: ECP02994389_RS17160, ECP02994389_RS03210, ECP02994389_RS17150, ECP02994389_RS17145, ECP02994389_RS03215, 1116044.3.3995.peg, ECP02994389_RS20450, ECP02994389_RS11085, ECP02994389_RS20445, ECP02994389_RS03670, ECP02994389_RS00860, ECP02994389_RS16995, 1116044.3.3996_5_4.peg